EMBL GEMs Bacteroides salanitronis DSM 18170: Galactose metabolism
Organism: Bacteroides salanitronis DSM 18170
4 reactions and 2 genes.
The model file names no subsystems; reactions are grouped by the subsystem or pathway that their identifiers have in BiGG, VMH, KEGG or MetaCyc, so a group may be only a fragment of its pathway.

1. Galactose 1 phosphate uridylyltransferase (GALT), EC 2.7.7.64
   Alpha-D-Galactose 1-phosphate + H+ + UTP ⇌ Diphosphate + UDPgalactose  (cytosol)

2. Raffinose galactohydrolase (RAFGH), EC 3.2.1.22
   H2O + Raffinose → D-Galactose + Sucrose  (cytosol)
   Genes: WP_013617697.1

3. Beta-glucuronidase (tryptophanyl) (GLCAASE3)
   H2O + Tryptophanyl-beta-D-glucuronide → D-Glucuronate + H+ + L-Tryptophan  (cytosol)
   Genes: WP_013618253.1

4. Glucuronosyltransferase (tryptophanyl) (GLCURT)
   L-Tryptophan + UDP-D-glucuronate ⇌ UDP + Tryptophanyl-beta-D-glucuronide  (cytosol)